Glyoxylate Metabolism in an organism or community that the file does not name
Subsystem of SRR9205781.asm1 (Gibbons-Lab/2021_microbiome_course_data), a genome-scale metabolic model of an organism or community that the file does not name. It holds 5 reactions and 4 genes.
The model file names no subsystems; reactions are grouped by the subsystem or pathway that their identifiers have in BiGG, VMH, KEGG or MetaCyc, so a group may be only a fragment of its pathway.

1. Dehydroglycine Hydratase (DHGLYH)
   Dehydroglycine + H2O + H+ -> Glyoxylate + Ammonium  (cytosol)
   Genes: none (spontaneous)

2. Glyoxalate carboligase (GLXCL), EC 4.1.1.47
   2 Glyoxylate + H+ -> 2-Hydroxy-3-oxopropanoate + CO2  (cytosol)
   Genes: k141_30_42
   Rhea 10136, 10137; KEGG R00013; MetaNetX MNXR100303

3. Glycolate dehydrogenase (NAD) (GLYCLTDx), EC 1.1.1.26, 1.1.1.29, 1.1.1.79
   Glyoxylate + H+ + Nicotinamide adenine dinucleotide - reduced -> Glycolate + Nicotinamide adenine dinucleotide  (cytosol)
   Genes: k141_17_115 or k141_27_64
   Rhea 18229, 18230; KEGG R00717; MetaNetX MNXR100331

4. Glycolate dehydrogenase (NADP) (GLYCLTDy), EC 1.1.1.79
   Glyoxylate + H+ + Nicotinamide adenine dinucleotide phosphate - reduced -> Glycolate + Nicotinamide adenine dinucleotide phosphate  (cytosol)
   Genes: k141_17_115 or k141_27_64
   Rhea 10992, 10993; KEGG R00465; MetaNetX MNXR100332

5. Glycerate kinase (GLYCK), EC 2.7.1.31
   ATP + (R)-Glycerate -> 3-Phospho-D-glycerate + ADP + H+  (cytosol)
   Genes: k141_59_73
   Rhea 23516, 23517; KEGG R01514; MetaNetX MNXR100328